Valine, leucine and isoleucine biosynthesis in Bifidobacteriaceae bacterium NR044
Subsystem of 2676752.3 (emmamglass/bacterialvaginosis_interactions), a genome-scale metabolic model of Bifidobacteriaceae bacterium NR044. It holds 3 reactions and 3 genes.
The model file names no subsystems; reactions are grouped by the subsystem or pathway that their identifiers have in BiGG, VMH, KEGG or MetaCyc, so a group may be only a fragment of its pathway.
Identifiers like gva:HMPREF0424_1311 are KEGG genes, often of other species, which seem to stand in for this genome's matching genes.

1. Valine--Pyruvate Aminotransferase, EC 2.6.1.66
   Pyruvate + L-Valine ⇌ L-Alanine + 3-Methyl-2-oxobutanoate  (cytosol)
   Genes: gva:HMPREF0424_1311 or gva:HMPREF0424_0819

2. Acetolactate Synthase, EC 2.2.1.6
   Pyruvate + H+ + 2-Oxobutyrate ⇌ CO2 + 2-Aceto-2-hydroxybutanoate  (cytosol)
   Genes: gva:HMPREF0424_1043

3. (S)-2-acetolactate pyruvate-lyase (carboxylating), EC 2.2.1.6, 4.1.3.18
   2 Pyruvate + H+ → CO2 + (2S)-2-hydroxy-2-methyl-3-oxobutanoate  (cytosol)
   Genes: gva:HMPREF0424_1043